Stilbenoid, diarylheptanoid and gingerol biosynthesis in Cellulophaga algicola (strain DSM 14237 / IC166 / ACAM 630)
Subsystem of Path2Models BMID000000141668, a genome-scale metabolic model of Cellulophaga algicola (strain DSM 14237 / IC166 / ACAM 630). It holds 1 reaction and 1 gene.
The model assigns no subsystems; reactions are grouped by the KEGG pathway of their KEGG reaction, so a group may be only a fragment of its pathway. Arrows are two-way because the pipeline did not curate directions.

1. S-Adenosyl-L-methionine:caffeoyl-CoA 3-O-methyltransferase, EC 2.1.1.104
   H(+) + S-adenosyl-L-homocysteine + feruloyl-CoA <=> S-adenosyl-L-methionine + caffeoyl-CoA  (intracellular)
   Genes: MetaCyc_GHJ1_2322_MONOMER